Glycerolipid metabolism in uncultured Clostridium sp.
Subsystem of 59620.0 (lanl/friendlyNets), a genome-scale metabolic model of uncultured Clostridium sp.. It holds 5 reactions and 14 genes.
The model file names no subsystems; reactions are grouped by the subsystem or pathway that their identifiers have in BiGG, VMH, KEGG or MetaCyc, so a group may be only a fragment of its pathway.

- NAD + Glycerol <-> Glycerone + NADH + H+ in the cytosol. glycerol:NAD+ 2-oxidoreductase (EC 1.1.1.6), encoded by SCJ04690.1 or SCJ40388.1.
- ATP + Glycerone -> ADP + H+ + Glycerone-phosphate in the cytosol. ATP:glycerone phosphotransferase (EC 2.7.1.29), encoded by SCJ04728.1.
- ATP + Glycerol -> ADP + H+ + Glycerol-3-phosphate in the cytosol. ATP:glycerol 3-phosphotransferase (EC 2.7.1.30), encoded by SCK04212.1 or SCK00607.1 or SCJ93132.1 or SCJ21668.1 or SCJ92332.1 or SCI98446.1.
- NAD + Glycerol <-> NADH + H+ + D-Glyceraldehyde in the cytosol. Glycerol:NAD+ oxidoreductase (EC 1.1.1.-, 1.1.1.1, 1.1.1.21), encoded by SCJ98470.1 or SCJ96879.1 or SCK03595.1.
- H2O + NAD + D-Glyceraldehyde -> NADH + 2 H+ + Glycerate in the cytosol. D-Glyceraldehyde:NAD+ oxidoreductase (EC 1.2.1.3), encoded by SCK03594.1 or SCK00767.1.

Genes: SCJ04690.1, SCJ40388.1, SCK04212.1, SCK00607.1, SCJ93132.1, SCJ21668.1, SCJ92332.1, SCI98446.1, SCJ98470.1, SCJ96879.1, SCK03595.1, SCJ04728.1, SCK03594.1, SCK00767.1